Cardiolipin Biosynthesis CL(16:1(9Z)/16:1(9Z)/16:1(9Z)/18:2(9Z,11Z)) (SMP0640591)

Organism: Rattus norvegicus
Category: Metabolite Pathway / Metabolic
Propagated by homology from SMP0209744

Summary:
Cardiolipin (CL) is an important component of the inner mitochondrial membrane where it constitutes about 20% of the total lipid composition. It is essential for the optimal function of numerous enzymes that are involved in mitochondrial energy metabolism (Wikipedia). Cardiolipin biosynthesis occurs mainly in the mitochondria, but there also exists an alternative synthesis route for CDP-diacylglycerol that takes place in the endoplasmic reticulum. This second route may supplement this pathway. All membrane-localized enzymes are coloured dark green in the image. First, dihydroxyacetone phosphate (or glycerone phosphate) from glycolysis is used by the cytosolic enzyme glycerol-3-phosphate dehydrogenase [NAD(+)] to synthesize sn-glycerol 3-phosphate. Second, the mitochondrial outer membrane enzyme glycerol-3-phosphate acyltransferase esterifies an acyl-group to the sn-1 position of sn-glycerol 3-phosphate to form 1-acyl-sn-glycerol 3-phosphate (lysophosphatidic acid or LPA). Third, the enzyme 1-acyl-sn-glycerol-3-phosphate acyltransferase converts LPA into phosphatidic acid (PA or 1,2-diacyl-sn-glycerol 3-phosphate) by esterifying an acyl-group to the sn-2 position of the glycerol backbone. PA is then transferred to the inner mitochondrial membrane to continue cardiolipin synthesis. Fourth, magnesium-dependent phosphatidate cytidylyltransferase catalyzes the conversion of PA into CDP-diacylglycerol. Fifth, CDP-diacylglycerol--glycerol-3-phosphate 3-phosphatidyltransferase synthesizes phosphatidylglycerophosphate (PGP). Sixth, phosphatidylglycerophosphatase and protein-tyrosine phosphatase dephosphorylates PGP to form phosphatidylglycerol (PG). Last, cardiolipin synthase catalyzes the synthesis of cardiolipin by transferring a phosphatidyl group from a second CDP-diacylglycerol to PG. It requires a divalent metal cation cofactor.

References:
PMID 15057822, PMID 22673903, PMID 15489334, PMID 15632090